One subsystem of Rectum.out.p_ctg.gfa.seq.fa.len.circular.fa.121 (ParkinsonLab/ChickenGIT_modeling), a genome-scale metabolic model of an organism or community that the file does not name: 18 reactions and 8 genes.

1. ATP:pyruvate,water phosphotransferase, EC 2.7.9.2
   H2O + ATP + Pyruvate -> Phosphate + 3 H+ + AMP + Phosphoenolpyruvate  (cytosol)

2. 2-phospho-D-glycerate hydro-lyase (phosphoenolpyruvate-forming), EC 4.2.1.11
   2-Phospho-D-glycerate <-> H2O + Phosphoenolpyruvate  (cytosol)
   Genes: Rectum_out_p_ctg_gfa_seq_fa_len_circular_867957_866671

3. D-Fructose-1,6-bisphosphate 1-phosphohydrolase, EC 3.1.3.11
   H2O + D-fructose-1,6-bisphosphate -> Phosphate + D-fructose-6-phosphate  (cytosol)
   Genes: Rectum_out_p_ctg_gfa_seq_fa_len_circular_254395_256296

4. D-glucose-6-phosphate aldose-ketose-isomerase, EC 5.3.1.9
   D-glucose-6-phosphate <-> D-fructose-6-phosphate  (cytosol)
   Genes: Rectum_out_p_ctg_gfa_seq_fa_len_circular_654085_652835

5. beta-D-Glucose 6-phosphate ketol-isomerase, EC 5.3.1.9
   beta-D-Glucose 6-phosphate <-> D-fructose-6-phosphate  (cytosol)
   Genes: Rectum_out_p_ctg_gfa_seq_fa_len_circular_654085_652835

6. D-fructose-1,6-bisphosphate D-glyceraldehyde-3-phosphate-lyase (glycerone-phosphate-forming), EC 4.1.2.13, 4.1.2.7
   D-fructose-1,6-bisphosphate <-> Glycerone-phosphate + Glyceraldehyde3-phosphate  (cytosol)
   Genes: Rectum_out_p_ctg_gfa_seq_fa_len_circular_541014_540094

7. D-glyceraldehyde-3-phosphate aldose-ketose-isomerase, EC 5.3.1.1
   Glyceraldehyde3-phosphate <-> Glycerone-phosphate  (cytosol)
   Genes: Rectum_out_p_ctg_gfa_seq_fa_len_circular_1034201_1033461

8. Sedoheptulose 1,7-bisphosphate D-glyceraldehyde-3-phosphate-lyase, EC 4.1.2.13, 4.1.2.7
   Sedoheptulose 1,7-bisphosphate <-> Glycerone-phosphate + D-Erythrose4-phosphate  (cytosol)
   Genes: Rectum_out_p_ctg_gfa_seq_fa_len_circular_541014_540094

9. D-Fructose 1-phosphate D-glyceraldehyde-3-phosphate-lyase, EC 4.1.2.13, 4.1.2.7
   D-fructose-1-phosphate <-> Glycerone-phosphate + D-Glyceraldehyde  (cytosol)
   Genes: Rectum_out_p_ctg_gfa_seq_fa_len_circular_541014_540094

10. beta-D-fructose-1,6-bisphosphate D-glyceraldehyde-3-phosphate-lyase (glycerone-phosphate-forming), EC 4.1.2.13, 4.1.2.7
   1,6-di-O-phosphonato-beta-D-fructofuranose <-> Glycerone-phosphate + Glyceraldehyde3-phosphate  (cytosol)
   Genes: Rectum_out_p_ctg_gfa_seq_fa_len_circular_541014_540094

11. D-Glyceraldehyde-3-phosphate:NAD+ oxidoreductase(phosphorylating), EC 1.2.1.12
   Phosphate + NAD + Glyceraldehyde3-phosphate <-> H+ + NADH + 1,3-Bisphospho-D-glycerate  (cytosol)
   Genes: Rectum_out_p_ctg_gfa_seq_fa_len_circular_1036733_1035762

12. ATP:3-phospho-D-glycerate 1-phosphotransferase, EC 2.7.2.3
   ATP + 3-Phosphoglycerate <-> ADP + 1,3-Bisphospho-D-glycerate  (cytosol)
   Genes: Rectum_out_p_ctg_gfa_seq_fa_len_circular_1035532_1034351

13. 2-Phospho-D-glycerate 2,3-phosphomutase, EC 5.4.2.12
   2-Phospho-D-glycerate <-> 3-Phosphoglycerate  (cytosol)
   Genes: Rectum_out_p_ctg_gfa_seq_fa_len_circular_1033359_1031845

14. alpha-D-Glucose 6-phosphate ketol-isomerase, EC 5.3.1.9
   D-glucose-6-phosphate <-> beta-D-Glucose 6-phosphate  (cytosol)
   Genes: Rectum_out_p_ctg_gfa_seq_fa_len_circular_654085_652835

15. 3-Phospho-D-erythronate hydro-lyase, EC 4.2.1.11
   3-Phospho-D-erythronate <-> H2O + Phosphoenol-4-deoxy-3-tetrulosonate  (cytosol)
   Genes: Rectum_out_p_ctg_gfa_seq_fa_len_circular_867957_866671

16. alpha-D-Glucose 6-phosphate ketol-isomerase, EC 5.3.1.9
   6-O-phosphonato-alpha-D-glucopyranose <-> 6-O-phosphonato-beta-D-fructofuranose  (cytosol)
   Genes: Rectum_out_p_ctg_gfa_seq_fa_len_circular_654085_652835

17. beta-D-Fructose 1,6-bisphosphate 1-phosphohydrolase, EC 3.1.3.11
   H2O + 1,6-di-O-phosphonato-beta-D-fructofuranose -> Phosphate + 6-O-phosphonato-beta-D-fructofuranose  (cytosol)
   Genes: Rectum_out_p_ctg_gfa_seq_fa_len_circular_254395_256296

18. Fructose-bisphosphatase, EC 3.1.3.11
   H2O + 1,6-di-O-phosphonato-beta-D-fructofuranose -> Phosphate + D-fructose-6-phosphate  (cytosol)
   Genes: Rectum_out_p_ctg_gfa_seq_fa_len_circular_254395_256296

Subsystem: gluconeogenesis I